A KEGG organism pathway
Organism: Heterocephalus glaber (naked mole-rat) (Eukaryotes > Animals > Mammals > Rodents) (part 11 of 15)
The steps and any description are KEGG's general ones. This genome's genes are matched to them by orthology.

[Further reactions]
* Estrone <=> Estradiol-17beta. Estradiol-17beta + NAD+ <=> Estrone + NADH + H+ (R02352, EC 1.1.1.51, 1.1.1.62). Catalysed by 17beta-estradiol 17-dehydrogenase: Hsd17b1 (101720493); aldo-keto reductase family 1 member C3: 101702106; 17beta-estradiol 17-dehydrogenase / very-long-chain 3-oxoacyl-CoA reductase: Hsd17b12 (101717552); 17beta-estradiol 17-dehydrogenase / 3alpha(17beta)-hydroxysteroid dehydrogenase (NAD+): Hsd17b2; 17beta-estradiol 17-dehydrogenase / all-trans-retinol dehydrogenase (NAD+) / 3alpha(17beta)-hydroxysteroid dehydrogenase (NAD+): Hsd17b6; 17beta-estradiol 17-dehydrogenase / 3alpha(17beta)-hydroxysteroid dehydrogenase (NAD+) / 3-oxoacyl-[acyl-carrier protein] reductase alpha subunit: Hsd17b8; 17beta-estradiol 17-dehydrogenase / 3beta-hydroxysteroid 3-dehydrogenase: Hsd17b7.
* Estradiol-17beta <=> 19-Oxotestosterone. 19-Oxotestosterone + Oxygen + [Reduced NADPH---hemoprotein reductase] <=> Estradiol-17beta + Formate + [Oxidized NADPH---hemoprotein reductase] + H2O (R03087, EC 1.14.14.14). Catalysed by aromatase: 101702005.
* 19-Oxotestosterone <=> 19-Hydroxytestosterone. 19-Hydroxytestosterone + [Reduced NADPH---hemoprotein reductase] + Oxygen <=> 19-Oxotestosterone + [Oxidized NADPH---hemoprotein reductase] + 2 H2O (R04761, EC 1.14.14.14). Catalysed by aromatase: 101702005.
* 19-Hydroxytestosterone <=> Testosterone. Testosterone + [Reduced NADPH---hemoprotein reductase] + Oxygen <=> 19-Hydroxytestosterone + [Oxidized NADPH---hemoprotein reductase] + H2O (R02501, EC 1.14.14.14). Catalysed by aromatase: 101702005.
* Testosterone <=> Androstenediol. Testosterone + H+ + NADH <=> Androstenediol + NAD+ (R02499, EC 1.1.1.145, 5.3.3.1). Catalysed by 3beta-hydroxy-Delta5-steroid dehydrogenase / steroid Delta-isomerase: Hsd3b1, 101707858.
* Androstenediol <=> Dehydroepiandrosterone. Androstenediol + NAD+ <=> Dehydroepiandrosterone + NADH + H+ (R03406, EC 1.1.1.51). Catalysed by aldo-keto reductase family 1 member C3: 101702106.
* Androstenediol <=> Dehydroepiandrosterone. Androstenediol + NADP+ <=> Dehydroepiandrosterone + NADPH + H+ (R03407, EC 1.1.1.51). Catalysed by aldo-keto reductase family 1 member C3: 101702106.
* Estradiol-17beta <=> Estriol. Estradiol-17beta + H+ + Oxygen + NADPH <=> Estriol + NADP+ + H2O (R03089, EC 1.14.14.1). Catalysed by cytochrome P450 family 1 subfamily A1: 101707509.
* Estriol <=> 16alpha-Hydroxyestrone. Estriol + NAD+ <=> 16alpha-Hydroxyestrone + NADH + H+ (R04681, EC 1.1.1.62). Catalysed by 17beta-estradiol 17-dehydrogenase: Hsd17b1; 17beta-estradiol 17-dehydrogenase / very-long-chain 3-oxoacyl-CoA reductase: Hsd17b12; 17beta-estradiol 17-dehydrogenase / 3alpha(17beta)-hydroxysteroid dehydrogenase (NAD+): Hsd17b2; 17beta-estradiol 17-dehydrogenase / all-trans-retinol dehydrogenase (NAD+) / 3alpha(17beta)-hydroxysteroid dehydrogenase (NAD+): Hsd17b6; 17beta-estradiol 17-dehydrogenase / 3alpha(17beta)-hydroxysteroid dehydrogenase (NAD+) / 3-oxoacyl-[acyl-carrier protein] reductase alpha subunit: Hsd17b8; 17beta-estradiol 17-dehydrogenase / 3beta-hydroxysteroid 3-dehydrogenase: Hsd17b7.
* Estriol <=> 16alpha-Hydroxyestrone. Estriol + NADP+ <=> 16alpha-Hydroxyestrone + NADPH + H+ (R04682, EC 1.1.1.62). Catalysed by 17beta-estradiol 17-dehydrogenase: Hsd17b1; 17beta-estradiol 17-dehydrogenase / very-long-chain 3-oxoacyl-CoA reductase: Hsd17b12; 17beta-estradiol 17-dehydrogenase / 3alpha(17beta)-hydroxysteroid dehydrogenase (NAD+): Hsd17b2; 17beta-estradiol 17-dehydrogenase / all-trans-retinol dehydrogenase (NAD+) / 3alpha(17beta)-hydroxysteroid dehydrogenase (NAD+): Hsd17b6; 17beta-estradiol 17-dehydrogenase / 3alpha(17beta)-hydroxysteroid dehydrogenase (NAD+) / 3-oxoacyl-[acyl-carrier protein] reductase alpha subunit: Hsd17b8; 17beta-estradiol 17-dehydrogenase / 3beta-hydroxysteroid 3-dehydrogenase: Hsd17b7.
* Estrone <=> Estradiol-17beta. Estradiol-17beta + NADP+ <=> Estrone + NADPH + H+ (R02353, EC 1.1.1.51, 1.1.1.62). Catalysed by 17beta-estradiol 17-dehydrogenase: Hsd17b1; aldo-keto reductase family 1 member C3: 101702106; 17beta-estradiol 17-dehydrogenase / very-long-chain 3-oxoacyl-CoA reductase: Hsd17b12; 17beta-estradiol 17-dehydrogenase / 3alpha(17beta)-hydroxysteroid dehydrogenase (NAD+): Hsd17b2; 17beta-estradiol 17-dehydrogenase / all-trans-retinol dehydrogenase (NAD+) / 3alpha(17beta)-hydroxysteroid dehydrogenase (NAD+): Hsd17b6; 17beta-estradiol 17-dehydrogenase / 3alpha(17beta)-hydroxysteroid dehydrogenase (NAD+) / 3-oxoacyl-[acyl-carrier protein] reductase alpha subunit: Hsd17b8; 17beta-estradiol 17-dehydrogenase / 3beta-hydroxysteroid 3-dehydrogenase: Hsd17b7.
* Estrone <=> 16alpha-Hydroxyestrone. Estrone + H+ + Oxygen + NADPH <=> 16alpha-Hydroxyestrone + NADP+ + H2O (R02356, EC 1.14.14.1). Catalysed by cytochrome P450 family 3 subfamily A: 101700489.
* Thymine <=> Thymidine. Thymidine + Orthophosphate <=> Thymine + 2-Deoxy-D-ribose 1-phosphate (R01570, EC 2.4.2.4). Catalysed by thymidine phosphorylase: Tymp (101726492).
* Thymidine <=> dTMP. ATP + Thymidine <=> ADP + dTMP (R01567, EC 2.7.1.21). Catalysed by thymidine kinase: Tk1 (101702833), Tk2 (101704299).
* dTMP <=> dTDP. dTDP + H2O <=> dTMP + Orthophosphate (R02092, EC 3.6.1.5). Catalysed by apyrase: Entpd3, Entpd8, Entpd1.
* dTDP <=> dTTP. dTTP + H2O <=> dTDP + Orthophosphate (R02095, EC 3.6.1.5). Catalysed by apyrase: Entpd3, Entpd8, Entpd1.
* dTTP <=> dTMP. dTTP + H2O <=> dTMP + Diphosphate (R11323, EC 3.6.1.9, 3.6.1.-). Catalysed by ectonucleotide pyrophosphatase/phosphodiesterase family member 1/3: Enpp3, Enpp1; putative bifunctional nucleoside triphosphate pyrophosphatase / methyltransferase: Asmtl.
* Thymidine <=> dTMP. dTMP + H2O <=> Thymidine + Orthophosphate (R01569, EC 3.1.3.5, 3.1.3.89). Catalysed by 5'-nucleotidase: Nt5c2, Nt5m, Nt5c, Nt5c1a, Nt5c1b, Nt5dc4; 5'-deoxynucleotidase: Hddc2; 5'-nucleotidase: Nt5e.
* iGb3-Cer + UDP-N-acetyl-D-galactosamine <=> iGb4-Cer. UDP-N-acetyl-D-galactosamine + iGb3-Cer <=> UDP + iGb4-Cer (R11321, EC 2.4.1.79). Catalysed by galactosylgalactosylglucosylceramide beta-D-acetylgalactosaminyltransferase: B3galnt1.
* iGb4-Cer + UDP-N-acetyl-D-galactosamine <=> (Gal)2 (GalNAc)2 (Glc)1 (Cer)1. UDP-N-acetyl-D-galactosamine + iGb4-Cer <=> UDP + G02977 (R11322, EC 2.4.1.88). Catalysed by globoside alpha-N-acetylgalactosaminyltransferase: Gbgt1 (101726516).
* Thomsen-Friedenreich antigen <=> Sialyl T antigen. CMP-N-acetylneuraminate + Thomsen-Friedenreich antigen <=> CMP + Sialyl T antigen (R05913, EC 2.4.3.4). Catalysed by beta-galactoside alpha-2,3-sialyltransferase (sialyltransferase 4A): St3gal1 (101720225); beta-galactoside alpha-2,3-sialyltransferase (sialyltransferase 4B): St3gal2 (101721682).
* Sialyl T antigen <=> (Gal)1 (GalNAc)1 (Neu5Ac)2 (Ser/Thr)1. CMP-N-acetylneuraminate + Sialyl T antigen <=> CMP + G00027 (R05914, EC 2.4.3.3, 2.4.3.7). Catalysed by N-acetylgalactosaminide alpha-2,6-sialyltransferase (sialyltransferase 7C): St6galnac3 (101708035); N-acetylgalactosaminide alpha-2,6-sialyltransferase (sialyltransferase 7D): St6galnac4 (101717187); alpha-N-acetylgalactosaminide alpha-2,6-sialyltransferase (sialyltransferase 7A): St6galnac1 (101716443); alpha-N-acetylgalactosaminide alpha-2,6-sialyltransferase (sialyltransferase 7B): St6galnac2 (101716098).
* (GalNAc)1 (GlcNAc)1 (Ser/Thr)1 <=> (Gal)1 (GalNAc)1 (GlcNAc)1 (Ser/Thr)1. UDP-D-galactose + G00031 <=> UDP + G00032 (R07628, EC 2.4.1.-). Catalysed by beta-1,4-galactosyltransferase 5: B4galt5.
* Biotin <=> Biotinyl-5'-AMP. ATP + Biotin <=> Diphosphate + Biotinyl-5'-AMP (R01074, EC 6.3.4.10, 6.3.4.11, 6.3.4.15, 6.3.4.9). Catalysed by biotin---protein ligase: Hlcs (101722847).
* Biotinyl-5'-AMP <=> Holo-[carboxylase]. Biotinyl-5'-AMP + Apo-[carboxylase] <=> AMP + Holo-[carboxylase] (R05145, EC 6.3.4.10, 6.3.4.11, 6.3.4.15, 6.3.4.9). Catalysed by biotin---protein ligase: Hlcs.
* HCO3- <=> CO2. HCO3- + H+ <=> CO2 + H2O (R10092, EC 4.2.1.1). Catalysed by carbonic anhydrase: Ca1 (101698182), Ca8 (101698431), Ca5b (101698460), Ca3 (101699292), Ca13 (101700860), Ca7 (101701928), Ca6 (101707553), Ca12 (101711828), Ca14 (101718354), Ca5a (101721438), Ca9 (101722784); carbonic anhydrase 2: Ca2 (101697802); carbonic anhydrase 4: Ca4 (101700918).
* Starch <=> alpha-D-Glucose. Starch + H2O <=> D-Glucose + Starch (R01790, EC 3.2.1.3). Catalysed by maltase-glucoamylase: Mgam, Mgam2.
* Starch <=> Dextrin. Starch <=> Dextrin + Maltose (R02112, EC 3.2.1.1). Catalysed by alpha-amylase: Amy2a (101703023), 101725713.
* Maltodextrin <=> Maltose. Maltodextrin + H2O <=> Maltose (R11262, EC 3.2.1.1). Catalysed by alpha-amylase: Amy2a, 101725713.
* Maltose <=> D-Glucose. Maltose + H2O <=> 2 D-Glucose (R00028, EC 3.2.1.20). Catalysed by maltase-glucoamylase: Mgam, Mgam2; lysosomal alpha-glucosidase: Gaa; neutral alpha-glucosidase C: Ganc.
* S-Adenosyl-L-homocysteine <=> S-Adenosyl-L-methionine. S-Adenosyl-L-methionine + Glycine <=> S-Adenosyl-L-homocysteine + Sarcosine (R00367, EC 2.1.1.20). Catalysed by glycine N-methyltransferase: Gnmt (101697457).
* 6-Pyruvoyltetrahydropterin <=> 6-Lactoyl-5,6,7,8-tetrahydropterin. 6-Lactoyl-5,6,7,8-tetrahydropterin + NADP+ <=> 6-Pyruvoyltetrahydropterin + NADPH + H+ (R04285, EC 1.1.1.184, 1.1.1.21). Catalysed by aldehyde reductase: 101705915, Akr1b10, Akr1b1; carbonyl reductase 1: 101707305, 101709698.
* 6-Lactoyl-5,6,7,8-tetrahydropterin <=> Tetrahydrobiopterin. Tetrahydrobiopterin + NADP+ <=> 6-Lactoyl-5,6,7,8-tetrahydropterin + NADPH + H+ (R01813, EC 1.1.1.153). Catalysed by sepiapterin reductase: Spr.
* Tetrahydrobiopterin <=> Dihydrobiopterin. Dihydrobiopterin + NADH + H+ <=> Tetrahydrobiopterin + NAD+ (R01793, EC 1.5.1.34). Catalysed by dihydropteridine reductase: Qdpr (101712596).
* 7,8-Dihydrobiopterin <=> Sepiapterin. 7,8-Dihydrobiopterin + NADP+ <=> Sepiapterin + NADPH + H+ (R02975, EC 1.1.1.153, 1.1.1.184). Catalysed by sepiapterin reductase: Spr; carbonyl reductase 1: 101707305, 101709698.
* Tetrahydrobiopterin <=> Dihydrobiopterin. Dihydrobiopterin + NADPH + H+ <=> Tetrahydrobiopterin + NADP+ (R01794, EC 1.5.1.34). Catalysed by dihydropteridine reductase: Qdpr.
* Tetrahydrobiopterin <=> 4a-Hydroxytetrahydrobiopterin. L-Phenylalanine + Tetrahydrobiopterin + Oxygen <=> L-Tyrosine + 4a-Hydroxytetrahydrobiopterin (R07211, EC 1.14.16.1). Catalysed by phenylalanine-4-hydroxylase: Pah.
* 4a-Hydroxytetrahydrobiopterin <=> Dihydrobiopterin. 4a-Hydroxytetrahydrobiopterin <=> Dihydrobiopterin + H2O (R04734, EC 4.2.1.96). Catalysed by 4a-hydroxytetrahydrobiopterin dehydratase: Pcbd2 (101709065), Pcbd1 (101719124).
* Tetrahydrobiopterin <=> 4a-Hydroxytetrahydrobiopterin. L-Tyrosine + Tetrahydrobiopterin + Oxygen <=> 3,4-Dihydroxy-L-phenylalanine + 4a-Hydroxytetrahydrobiopterin (R07212, EC 1.14.16.2). Catalysed by tyrosine 3-monooxygenase: Th.
* Tetrahydrobiopterin <=> 4a-Hydroxytetrahydrobiopterin. L-Tryptophan + Tetrahydrobiopterin + Oxygen <=> 5-Hydroxy-L-tryptophan + 4a-Hydroxytetrahydrobiopterin (R07213, EC 1.14.16.4). Catalysed by tryptophan 5-monooxygenase: Tph1, Tph2.
* Tetrahydrobiopterin <=> 6-(1'-Hydroxy-2'-oxopropyl)-tetrahydropterin. Tetrahydrobiopterin + NADP+ <=> 6-(1'-Hydroxy-2'-oxopropyl)-tetrahydropterin + NADPH + H+ (R11764, EC 1.1.1.21). Catalysed by aldehyde reductase: 101705915, Akr1b10, Akr1b1.
* 6-(1'-Hydroxy-2'-oxopropyl)-tetrahydropterin <=> 6-Pyruvoyltetrahydropterin. 6-(1'-Hydroxy-2'-oxopropyl)-tetrahydropterin + NADP+ <=> 6-Pyruvoyltetrahydropterin + NADPH + H+ (R11763, EC 1.1.1.153, 1.1.1.213). Catalysed by sepiapterin reductase: Spr; aldo-keto reductase family 1 member C3: 101702106.
* Tetrahydrobiopterin <=> 7,8-Dihydrobiopterin. Tetrahydrobiopterin + NADP+ <=> 7,8-Dihydrobiopterin + NADPH + H+ (R11765, EC 1.5.1.3). Catalysed by dihydrofolate reductase: Dhfr.
* Naringenin <=> Naringenin 7-O-beta-D-glucoside. Naringenin 7-O-beta-D-glucoside + H2O <=> Naringenin + beta-D-Glucose (R13081, EC 3.2.1.21). Catalysed by beta-glucosidase: Gba3.
* N-Acetylneuraminate <=> N-Acetyl-D-mannosamine. N-Acetylneuraminate <=> N-Acetyl-D-mannosamine + Pyruvate (R01811, EC 4.1.3.3). Catalysed by N-acetylneuraminate lyase: Npl (101721787).
* Tyramine <=> 4-Hydroxyphenylacetaldehyde. Tyramine + H2O + Oxygen <=> 4-Hydroxyphenylacetaldehyde + Ammonia + Hydrogen peroxide (R02382, EC 1.4.3.21, 1.4.3.4). Catalysed by monoamine oxidase: Maob, Maoa; primary-amine oxidase: Aoc3, 101721663.
* Very-long-chain acyl-CoA <=> Very-long-chain trans-2,3-dehydroacyl-CoA. Very-long-chain acyl-CoA + NADP+ <=> Very-long-chain trans-2,3-dehydroacyl-CoA + NADPH + H+ (R10828, EC 1.3.1.93). Catalysed by very-long-chain enoyl-CoA reductase: Tecr (101716060).
* 1,3-Diaminopropane <=> 3-Aminopropanal. 1,3-Diaminopropane + Oxygen + H2O <=> 3-Aminopropanal + Ammonia + Hydrogen peroxide (R03139, EC 1.4.3.21). Catalysed by primary-amine oxidase: Aoc3, 101721663.
* (S)-4-Hydroxymandelonitrile <=> Dhurrin. Dhurrin + H2O <=> (S)-4-Hydroxymandelonitrile + beta-D-Glucose (R10035, EC 3.2.1.21). Catalysed by beta-glucosidase: Gba3.
* Sphinganine <=> Sphinganine 1-phosphate. ATP + Sphinganine <=> ADP + Sphinganine 1-phosphate (R02976, EC 2.7.1.91). Catalysed by sphingosine kinase: Sphk1, Sphk2.
* Sphinganine 1-phosphate <=> Ethanolamine phosphate. Sphinganine 1-phosphate <=> Ethanolamine phosphate + Hexadecanal (R02464, EC 4.1.2.27). Catalysed by sphinganine-1-phosphate aldolase: 101700996, Sgpl1.
* Ethanolamine phosphate <=> Acetaldehyde. Ethanolamine phosphate + H2O <=> Acetaldehyde + Ammonia + Orthophosphate (R00748, EC 4.2.3.2). Catalysed by ethanolamine-phosphate phospho-lyase: Etnppl (101708633).
* Sphinganine <=> Dihydroceramide. Dihydroceramide + H2O <=> Fatty acid + Sphinganine (R06518, EC 3.5.1.23). Catalysed by dihydroceramidase: Acer3 (101714598), 106007497; acid ceramidase: Asah1; neutral ceramidase: Asah2.
* Sphinganine <=> Sphinganine 1-phosphate. Sphinganine 1-phosphate + H2O <=> Sphinganine + Orthophosphate (R06520, EC 3.1.3.4). Catalysed by phospholipid phosphatase: Plpp3, Plpp1, Plpp2; sphingosine-1-phosphate phosphatase 1: 101697333, 101698443, Sgpp1 (101710628); sphingosine-1-phosphate phosphotase 2: Sgpp2 (101701693).
* Phytosphingosine <=> Phytoceramide. Phytoceramide + H2O <=> Fatty acid + Phytosphingosine (R06528, EC 3.5.1.23). Catalysed by acid ceramidase: Asah1; neutral ceramidase: Asah2.
* N-Acylsphingosine <=> Ceramide 1-phosphate. ATP + N-Acylsphingosine <=> ADP + Ceramide 1-phosphate (R01495, EC 2.7.1.138). Catalysed by ceramide kinase: Cerk (101720871).
* N-Acylsphingosine <=> Sphingosine. Acyl-CoA + Sphingosine <=> CoA + N-Acylsphingosine (R01496, EC 2.3.1.291, 2.3.1.297, 2.3.1.298, 2.3.1.299). Catalysed by sphingoid base N-stearoyltransferase: Cers1; sphingoid base N-palmitoyltransferase: Cers5, Cers6; very-long-chain ceramide synthase: Cers4, Cers2; very-long-chain ceramide synthase / ultra-long-chain ceramide synthase: Cers3.
* Sphingosine <=> Psychosine. UDP-alpha-D-galactose + Sphingosine <=> UDP + Psychosine (R01928, EC 2.4.1.47). Catalysed by ceramide galactosyltransferase: Ugt8.
* Sphingosine <=> Sphingosine 1-phosphate. Sphingosine 1-phosphate + H2O <=> Sphingosine + Orthophosphate (R06521, EC 3.1.3.4). Catalysed by phospholipid phosphatase: Plpp3, Plpp1, Plpp2; sphingosine-1-phosphate phosphatase 1: 101697333, 101698443, Sgpp1; sphingosine-1-phosphate phosphotase 2: Sgpp2.
* Sphingosine <=> Psychosine. Psychosine + H2O <=> D-Galactose + Sphingosine (R13179, EC 3.2.1.46). Catalysed by galactosylceramidase: Galc (101721890).
* N-Acylsphingosine <=> Glucosylceramide. Glucosylceramide + H2O <=> D-Glucose + N-Acylsphingosine (R01498, EC 3.2.1.45). Catalysed by glucosylceramidase: Gba1 (101704109); non-lysosomal glucosylceramidase: Gba2 (101719027).
* N-Acylsphingosine <=> Sphingomyelin. Sphingomyelin + H2O <=> N-Acylsphingosine + Choline phosphate (R02541, EC 3.1.4.12). Catalysed by sphingomyelin phosphodiesterase: Smpd1 (101699079); sphingomyelin phosphodiesterase 2: Smpd2 (101702568); sphingomyelin phosphodiesterase 3: Smpd3 (101722154); sphingomyelin phosphodiesterase 4: Smpd4 (101699020); ectonucleotide pyrophosphatase/phosphodiesterase family member 7: Enpp7 (101723307).
* N-Acylsphingosine <=> Galactosylceramide. Galactosylceramide + H2O <=> D-Galactose + N-Acylsphingosine (R03617, EC 3.2.1.46). Catalysed by galactosylceramidase: Galc.
* Galactosylceramide <=> GM4. Galactosylceramide + N-Acetylneuraminate <=> GM4 + H2O (R04018, EC 3.2.1.18). Catalysed by sialidase-1: Neu1 (101699194); sialidase-2/3/4: Neu2 (101698605), Neu3 (101704883), Neu4 (101724302).
* Galactosylceramide <=> Sulfatide. Sulfatide + H2O <=> Galactosylceramide + Sulfate (R04856, EC 3.1.6.8). Catalysed by arylsulfatase A: Arsa (101722754).
* N-Acylsphingosine <=> Ceramide 1-phosphate. Ceramide 1-phosphate + H2O <=> N-Acylsphingosine + Orthophosphate (R06522, EC 3.1.3.4). Catalysed by phospholipid phosphatase: Plpp3, Plpp1, Plpp2; sphingosine-1-phosphate phosphatase 1: 101697333, 101698443, Sgpp1; sphingosine-1-phosphate phosphotase 2: Sgpp2.
* N-Acylsphingosine <=> Sphingomyelin. N-Acylsphingosine + Phosphatidylcholine <=> Sphingomyelin + 1,2-Diacyl-sn-glycerol (R08969, EC 2.7.8.27). Catalysed by sphingomyelin synthase / ceramide phosphoethanolamine synthase / phosphatidylethanolamine phospholipase C: Sgms1 (101710267), Sgms2 (101712715).
* S-(Hydroxymethyl)glutathione <=> S-Formylglutathione. S-(Hydroxymethyl)glutathione + NAD+ <=> S-Formylglutathione + NADH + H+ (R06983, EC 1.1.1.284). Catalysed by S-(hydroxymethyl)glutathione dehydrogenase / alcohol dehydrogenase: 101707720, Adh5.
* S-Formylglutathione <=> Formate. S-Formylglutathione + H2O <=> Formate + Glutathione (R00527, EC 3.1.2.12). Catalysed by S-formylglutathione hydrolase: Esd (101708749).
* (GlcNAc)2 (Man)5 (Asn)1 <=> (GlcNAc)3 (Man)5 (Asn)1. UDP-N-acetyl-D-glucosamine + G00012 <=> UDP + G00013 (R05983, EC 2.4.1.101). Catalysed by alpha-1,3-mannosyl-glycoprotein beta-1,2-N-acetylglucosaminyltransferase: Mgat1 (101725493).
* (GalNAc)2 (GlcA)1 (S)2 <=> DWA-2. G12336 + H2O <=> DWA-2 + N-Acetylgalactosamine 4-sulfate (R07825, EC 3.2.1.35). Catalysed by hyaluronoglucosaminidase: Spam1, Hyal1, Hyal3, Hyal2, Hyal4, 101723647.
* Molybdoenzyme molybdenum cofactor <=> Thio-molybdenum cofactor. Molybdoenzyme molybdenum cofactor + L-Cysteine + Reduced acceptor + H+ <=> Thio-molybdenum cofactor + L-Alanine + H2O + Acceptor (R11583, EC 2.8.1.9). Catalysed by molybdenum cofactor sulfurtransferase: Mocos (101714313).
* Dopamine <=> 3,4-Dihydroxyphenylacetaldehyde. Dopamine + H2O + Oxygen <=> 3,4-Dihydroxyphenylacetaldehyde + Ammonia + Hydrogen peroxide (R04300, EC 1.4.3.21, 1.4.3.4). Catalysed by monoamine oxidase: Maob, Maoa; primary-amine oxidase: Aoc3, 101721663.
* Dopamine <=> 3-Methoxytyramine. S-Adenosyl-L-methionine + Dopamine <=> S-Adenosyl-L-homocysteine + 3-Methoxytyramine (R04301, EC 2.1.1.6). Catalysed by catechol O-methyltransferase: Tomt (101700140), Comt (101717730).
* 3-Methoxytyramine <=> 3-Methoxy-4-hydroxyphenylacetaldehyde. 3-Methoxytyramine + H2O + Oxygen <=> 3-Methoxy-4-hydroxyphenylacetaldehyde + Hydrogen peroxide + Ammonia (R04890, EC 1.4.3.4). Catalysed by monoamine oxidase: Maob, Maoa.
* 3-Methoxy-4-hydroxyphenylacetaldehyde <=> Homovanillate. 3-Methoxy-4-hydroxyphenylacetaldehyde + NAD+ + H2O <=> Homovanillate + NADH + H+ (R04888, EC 1.2.1.5). Catalysed by aldehyde dehydrogenase (NAD(P)+): Aldh3a1, Aldh3b1, Aldh3b2.
* Homovanillate <=> 3,4-Dihydroxyphenylacetate. S-Adenosyl-L-methionine + 3,4-Dihydroxyphenylacetate <=> S-Adenosyl-L-homocysteine + Homovanillate (R03304, EC 2.1.1.6). Catalysed by catechol O-methyltransferase: Tomt, Comt.
* 3-Methoxy-4-hydroxyphenylacetaldehyde <=> Homovanillate. 3-Methoxy-4-hydroxyphenylacetaldehyde + NADP+ + H2O <=> Homovanillate + NADPH + H+ (R04889, EC 1.2.1.5). Catalysed by aldehyde dehydrogenase (NAD(P)+): Aldh3a1, Aldh3b1, Aldh3b2.
* gamma-L-Glutamyl-L-cysteine <=> 5-Oxoproline + L-Cysteine (R02743, EC 4.3.2.9). Catalysed by gamma-glutamylcyclotransferase: Ggct (101723887).
* 5-Oxoproline <=> L-Glutamate. ATP + 5-Oxoproline + 2 H2O <=> ADP + Orthophosphate + L-Glutamate (R00251, EC 3.5.2.9). Catalysed by 5-oxoprolinase (ATP-hydrolysing): Oplah (101702464).
* Propanoate <=> Propanoyl-CoA. ATP + Propanoate + CoA <=> AMP + Diphosphate + Propanoyl-CoA (R00925, EC 6.2.1.1, 6.2.1.17). Catalysed by acetyl-CoA synthetase: Acss2, Acss1; propionyl-CoA synthetase: Acss3 (101718668).
* D-Tagatose 6-phosphate <=> D-Tagatose 1,6-bisphosphate. D-Tagatose 6-phosphate + ATP <=> D-Tagatose 1,6-bisphosphate + ADP (R03236, EC 2.7.1.11). Catalysed by 6-phosphofructokinase 1: Pfkm, Pfkp, Pfkl.
* D-Tagatose 6-phosphate <=> D-Tagatose 1,6-bisphosphate. CTP + D-Tagatose 6-phosphate <=> CDP + D-Tagatose 1,6-bisphosphate (R03237, EC 2.7.1.11). Catalysed by 6-phosphofructokinase 1: Pfkm, Pfkp, Pfkl.
* D-Tagatose 6-phosphate <=> D-Tagatose 1,6-bisphosphate. UTP + D-Tagatose 6-phosphate <=> UDP + D-Tagatose 1,6-bisphosphate (R03238, EC 2.7.1.11). Catalysed by 6-phosphofructokinase 1: Pfkm, Pfkp, Pfkl.
* D-Tagatose 6-phosphate <=> D-Tagatose 1,6-bisphosphate. ITP + D-Tagatose 6-phosphate <=> IDP + D-Tagatose 1,6-bisphosphate (R03239, EC 2.7.1.11). Catalysed by 6-phosphofructokinase 1: Pfkm, Pfkp, Pfkl.
* D-myo-Inositol 1,4,5-trisphosphate <=> 1D-myo-Inositol 1,4-bisphosphate. D-myo-Inositol 1,4,5-trisphosphate + H2O <=> 1D-myo-Inositol 1,4-bisphosphate + Orthophosphate (R03394, EC 3.1.3.56). Catalysed by inositol polyphosphate 5-phosphatase INPP5A: Inpp5a; inositol polyphosphate 5-phosphatase INPP5J/K: Inpp5k, Inpp5j.
* 1D-myo-Inositol 1,4-bisphosphate <=> myo-Inositol 4-phosphate. 1D-myo-Inositol 1,4-bisphosphate + H2O <=> myo-Inositol 4-phosphate + Orthophosphate (R03393, EC 3.1.3.57). Catalysed by inositol polyphosphate 1-phosphatase: Inpp1.
* myo-Inositol 4-phosphate <=> myo-Inositol. myo-Inositol 4-phosphate + H2O <=> myo-Inositol + Orthophosphate (R01186, EC 3.1.3.25). Catalysed by myo-inositol-1(or 4)-monophosphatase: Impa1, Impa2.
* D-myo-Inositol 1,4,5-trisphosphate <=> 1D-myo-Inositol 1,3,4,5-tetrakisphosphate. 1D-myo-Inositol 1,3,4,5-tetrakisphosphate + H2O <=> D-myo-Inositol 1,4,5-trisphosphate + Orthophosphate (R03434, EC 3.1.3.62). Catalysed by multiple inositol-polyphosphate phosphatase / 2,3-bisphosphoglycerate 3-phosphatase: Minpp1.
* 1D-myo-Inositol 1,3,4,5-tetrakisphosphate <=> 1D-myo-Inositol 1,3,4-trisphosphate. ATP + 1D-myo-Inositol 1,3,4-trisphosphate <=> ADP + 1D-myo-Inositol 1,3,4,5-tetrakisphosphate (R03428, EC 2.7.1.159). Catalysed by inositol-1,3,4-trisphosphate 5/6-kinase / inositol-tetrakisphosphate 1-kinase: Itpk1.
* D-myo-Inositol 1,4,5-trisphosphate <=> 1D-myo-Inositol 1,4,5,6-tetrakisphosphate. ATP + D-myo-Inositol 1,4,5-trisphosphate <=> ADP + 1D-myo-Inositol 1,4,5,6-tetrakisphosphate (R05800, EC 2.7.1.151). Catalysed by inositol-polyphosphate multikinase: Ipmk.
* 1D-myo-Inositol 1,4,5,6-tetrakisphosphate <=> 1D-myo-Inositol 1,3,4,5,6-pentakisphosphate. ATP + 1D-myo-Inositol 1,4,5,6-tetrakisphosphate <=> ADP + 1D-myo-Inositol 1,3,4,5,6-pentakisphosphate (R05801, EC 2.7.1.151). Catalysed by inositol-polyphosphate multikinase: Ipmk.
* Putrescine <=> 4-Aminobutyraldehyde. Putrescine + Oxygen + H2O <=> 4-Aminobutyraldehyde + Ammonia + Hydrogen peroxide (R01151, EC 1.4.3.22). Catalysed by diamine oxidase: Aoc1.
* 4-Aminobutyraldehyde <=> 4-Aminobutanoate. 4-Aminobutyraldehyde + NADP+ + H2O <=> 4-Aminobutanoate + NADPH + H+ (R01986, EC 1.2.1.3). Catalysed by aldehyde dehydrogenase (NAD+): Aldh16a1, Aldh1b1, Aldh2, Aldh3a2; aldehyde dehydrogenase family 9 member A1: Aldh9a1; aldehyde dehydrogenase family 7 member A1: Aldh7a1.
* 4-Aminobutyraldehyde <=> 4-Aminobutanoate. 4-Aminobutyraldehyde + NAD+ + H2O <=> 4-Aminobutanoate + NADH + H+ (R02549, EC 1.2.1.3). Catalysed by aldehyde dehydrogenase (NAD+): Aldh16a1, Aldh1b1, Aldh2, Aldh3a2; aldehyde dehydrogenase family 9 member A1: Aldh9a1; aldehyde dehydrogenase family 7 member A1: Aldh7a1.
* N-Methylputrescine <=> 1-Methylpyrrolinium. N-Methylputrescine + Oxygen + H+ <=> 1-Methylpyrrolinium + Hydrogen peroxide + Ammonia (R04027, EC 1.4.3.21). Catalysed by primary-amine oxidase: Aoc3, 101721663.
* Putrescine <=> N-Acetylputrescine. Acetyl-CoA + Putrescine <=> CoA + N-Acetylputrescine (R01154, EC 2.3.1.57). Catalysed by diamine N-acetyltransferase: Sat2 (101700467), Sat1 (101726536).
* Spermidine <=> Spermine. S-Adenosylmethioninamine + Spermidine <=> 5'-Methylthioadenosine + Spermine (R02869, EC 2.5.1.22). Catalysed by spermine synthase: Sms (101696715), 101718865.
* 5-Hydroxy-L-tryptophan <=> 5-Hydroxy-N-formylkynurenine. 5-Hydroxy-L-tryptophan + Oxygen <=> 5-Hydroxy-N-formylkynurenine (R02702, EC 1.13.11.52). Catalysed by indoleamine 2,3-dioxygenase: Ido2, Ido1.
* 5-Hydroxy-N-formylkynurenine <=> 5-Hydroxykynurenine. 5-Hydroxy-N-formylkynurenine + H2O <=> 5-Hydroxykynurenine + Formate (R04911, EC 3.5.1.9). Catalysed by arylformamidase: Afmid.
* L-Noradrenaline <=> 3,4-Dihydroxymandelaldehyde. L-Noradrenaline + H2O + Oxygen <=> 3,4-Dihydroxymandelaldehyde + Ammonia + Hydrogen peroxide (R02532, EC 1.4.3.4). Catalysed by monoamine oxidase: Maob, Maoa.
* 3,4-Dihydroxymandelaldehyde <=> L-Adrenaline. L-Adrenaline + H2O + Oxygen <=> 3,4-Dihydroxymandelaldehyde + Methylamine + Hydrogen peroxide (R02919, EC 1.4.3.4). Catalysed by monoamine oxidase: Maob, Maoa.
* L-Adrenaline <=> L-Metanephrine. S-Adenosyl-L-methionine + L-Adrenaline <=> S-Adenosyl-L-homocysteine + L-Metanephrine (R02920, EC 2.1.1.6). Catalysed by catechol O-methyltransferase: Tomt, Comt.
* L-Metanephrine <=> 3-Methoxy-4-hydroxyphenylglycolaldehyde. L-Metanephrine + H2O + Oxygen <=> 3-Methoxy-4-hydroxyphenylglycolaldehyde + Hydrogen peroxide + Methylamine (R04894, EC 1.4.3.4). Catalysed by monoamine oxidase: Maob, Maoa.
* 3-Methoxy-4-hydroxyphenylglycolaldehyde <=> 3-Methoxy-4-hydroxymandelate. 3-Methoxy-4-hydroxyphenylglycolaldehyde + NAD+ + H2O <=> 3-Methoxy-4-hydroxymandelate + NADH + H+ (R04891, EC 1.2.1.5). Catalysed by aldehyde dehydrogenase (NAD(P)+): Aldh3a1, Aldh3b1, Aldh3b2.
* 3-Methoxy-4-hydroxyphenylglycolaldehyde <=> 3-Methoxy-4-hydroxymandelate. 3-Methoxy-4-hydroxyphenylglycolaldehyde + NADP+ + H2O <=> 3-Methoxy-4-hydroxymandelate + NADPH + H+ (R04892, EC 1.2.1.5). Catalysed by aldehyde dehydrogenase (NAD(P)+): Aldh3a1, Aldh3b1, Aldh3b2.
* 3,4-Dihydroxymandelaldehyde <=> 3,4-Dihydroxyphenylethyleneglycol. 3,4-Dihydroxyphenylethyleneglycol + NAD+ <=> 3,4-Dihydroxymandelaldehyde + NADH + H+ (R04880, EC 1.1.1.1). Catalysed by S-(hydroxymethyl)glutathione dehydrogenase / alcohol dehydrogenase: 101707720, Adh5.
* 3,4-Dihydroxyphenylethyleneglycol <=> 3-Methoxy-4-hydroxyphenylethyleneglycol. S-Adenosyl-L-methionine + 3,4-Dihydroxyphenylethyleneglycol <=> S-Adenosyl-L-homocysteine + 3-Methoxy-4-hydroxyphenylethyleneglycol (R04881, EC 2.1.1.6). Catalysed by catechol O-methyltransferase: Tomt, Comt.
* 3,4-Dihydroxymandelaldehyde <=> 3,4-Dihydroxymandelate. 3,4-Dihydroxymandelaldehyde + NAD+ + H2O <=> 3,4-Dihydroxymandelate + NADH + H+ (R04882, EC 1.2.1.5). Catalysed by aldehyde dehydrogenase (NAD(P)+): Aldh3a1, Aldh3b1, Aldh3b2.

Name of this pathway: Metabolic pathways - Heterocephalus glaber (naked mole-rat)
KEGG pathway hgl01100
